Inositol phosphate metabolism in Methanococcus maripaludis (strain C5 / ATCC BAA-1333)
Subsystem of Path2Models BMID000000140732, a genome-scale metabolic model of Methanococcus maripaludis (strain C5 / ATCC BAA-1333). It holds 1 reaction and 2 genes.
The model assigns no subsystems; reactions are grouped by the KEGG pathway of their KEGG reaction, so a group may be only a fragment of its pathway. Arrows are two-way because the pipeline did not curate directions.

- glycerone phosphate ⇌ D-glyceraldehyde 3-phosphate in the intracellular. D-glyceraldehyde-3-phosphate aldose-ketose-isomerase (EC 5.3.1.1), encoded by tpiA [MmarC5_0889] or MetaCyc_GJ2R_903_MONOMER.

Genes: tpiA, MetaCyc_GJ2R_903_MONOMER